Cardiolipin Biosynthesis CL(i-13:0/a-21:0/i-13:0/a-21:0) (SMP0056364, PW057282)

Organism: Homo sapiens
Category: Metabolite Pathway / Disease

Summary
Cardiolipin (CL) is an important component of the inner mitochondrial membrane where it constitutes about 20% of the total lipid composition. It is essential for the optimal function of numerous enzymes that are involved in mitochondrial energy metabolism. (Wikipedia) Cardiolipin biosynthesis occurs mainly in the mitochondria, but there also exists an alternative synthesis route for CDP-diacylglycerol that takes place in the endoplasmic reticulum. This second route may supplement this pathway. All membrane-localized enzymes are coloured dark green in the image. First, dihydroxyacetone phosphate (or glycerone phosphate) from glycolysis is used by the cytosolic enzyme glycerol-3-phosphate dehydrogenase [NAD(+)] to synthesize sn-glycerol 3-phosphate. Second, the mitochondrial outer membrane enzyme glycerol-3-phosphate acyltransferase esterifies an acyl-group to the sn-1 position of sn-glycerol 3-phosphate to form 1-acyl-sn-glycerol 3-phosphate (lysophosphatidic acid or LPA). Third, the enzyme 1-acyl-sn-glycerol-3-phosphate acyltransferase converts LPA into phosphatidic acid (PA or 1,2-diacyl-sn-glycerol 3-phosphate) by esterifying an acyl-group to the sn-2 position of the glycerol backbone. PA is then transferred to the inner mitochondrial membrane to continue cardiolipin synthesis. Fourth, magnesium-dependent phosphatidate cytidylyltransferase catalyzes the conversion of PA into CDP-diacylglycerol. Fifth, CDP-diacylglycerol--glycerol-3-phosphate 3-phosphatidyltransferase synthesizes phosphatidylglycerophosphate (PGP). Sixth, phosphatidylglycerophosphatase and protein-tyrosine phosphatase dephosphorylates PGP to form phosphatidylglycerol (PG). Last, cardiolipin synthase catalyzes the synthesis of cardiolipin by transferring a phosphatidyl group from a second CDP-diacylglycerol to PG. It requires a divalent metal cation cofactor. Newly synthesized cardiolipins undergo remodeling, a process carried out by the enzyme tafazzin. A mutated tafazzin gene disrupts this post-synthetic remodeling and causes Barth syndrome (BTHS), an X-linked human disease (PMID: 16973164). BTHS patients seem to lack acyl specificity and consequently, many potential cardiolipin species can exist (PMID: 16226238).

Reactions
1. NADH + Dihydroxyacetone phosphate + Hydrogen Ion => NAD + Glycerol 3-phosphate; enzyme: Glycerol-3-phosphate dehydrogenase [NAD(+)], cytoplasmic (GPD1)
2. Isotridecanoyl-CoA + Glycerol 3-phosphate => Coenzyme A + LPA(i-13:0/0:0); enzyme: Glycerol-3-phosphate acyltransferase 1, mitochondrial (GPAM)
3. LPA(i-13:0/0:0) + Anteisoheneicosanoyl-CoA => Coenzyme A + PA(i-13:0/a-21:0); enzyme: 1-acyl-sn-glycerol-3-phosphate acyltransferase epsilon (AGPAT5)
4. Cytidine triphosphate + PA(i-13:0/a-21:0) => Pyrophosphate + CDP-DG(i-13:0/a-21:0); enzyme: Phosphatidate cytidylyltransferase 2 (CDS2); EC 2.7.7.41
5. CDP-DG(i-13:0/a-21:0) + Glycerol 3-phosphate => Cytidine monophosphate + PGP(i-13:0/a-21:0); enzyme: CDP-diacylglycerol--glycerol-3-phosphate 3-phosphatidyltransferase, mitochondrial (PGS1); EC 2.7.8.5
6. PGP(i-13:0/a-21:0) + Water => PG(i-13:0/a-21:0) + Phosphate; enzyme: Phosphatidylglycerophosphatase and protein-tyrosine phosphatase 1 (PTPMT1)
7. PG(i-13:0/a-21:0) + CDP-DG(i-13:0/a-21:0) => CL(i-13:0/a-21:0/i-13:0/a-21:0) + Cytidine monophosphate; enzyme: Cardiolipin synthase (CRLS1)

Linked pathways
Glycolysis via Dihydroxyacetone phosphate

Proteins
Phosphatidate cytidylyltransferase 2 (CDS2, O95674); Cardiolipin synthase (CRLS1, Q9UJA2); CDP-diacylglycerol--glycerol-3-phosphate 3-phosphatidyltransferase, mitochondrial (PGS1, Q32NB8); Glycerol-3-phosphate acyltransferase 1, mitochondrial (GPAM, Q9HCL2); Glycerol-3-phosphate dehydrogenase [NAD(+)], cytoplasmic (GPD1, P21695); Phosphatidylglycerophosphatase and protein-tyrosine phosphatase 1 (PTPMT1, Q8WUK0); 1-acyl-sn-glycerol-3-phosphate acyltransferase epsilon (AGPAT5, Q9NUQ2)

Metabolites
Anteisoheneicosanoyl-CoA; CDP-DG(i-13:0/a-21:0); CL(i-13:0/a-21:0/i-13:0/a-21:0); Coenzyme A; Cytidine monophosphate; Cytidine triphosphate; Dihydroxyacetone phosphate; Glycerol 3-phosphate; Hydrogen Ion; Isotridecanoyl-CoA; LPA(i-13:0/0:0); NAD; NADH; PA(i-13:0/a-21:0); PG(i-13:0/a-21:0); PGP(i-13:0/a-21:0); Phosphate; Pyrophosphate; Water

References
PMID 16678169, PMID 21173190, PMID 22409430, PMID 18238778, PMID 16460752, PMID 24549054, PMID 7772607, PMID 14702039, PMID 17974005